Alternate Carbon and Nitrogen source, Dipeptide Metabolism in an organism or community that the file does not name
Subsystem of universal_model_io (krotlkpt/D_glgC_FBA), a genome-scale metabolic model of an organism or community that the file does not name. It holds 19 reactions.
The model file names no subsystems; reactions are grouped by the subsystem or pathway that their identifiers have in BiGG, VMH, KEGG or MetaCyc, so a group may be only a fragment of its pathway.

1. 1 Pyrroline 2 carboxylate cyclation (1P2CBXLCYCL)
   5-Amino-2-oxopentanoate -> 1-Pyrroline-2-carboxylate + H2O + H+  (cytosol)

2. Aminopeptidase  Ala His (AMPTASEAH)
   L alaninylhistidine + H2O -> L-Alanine + L-Histidine  (cytosol)

3. Aminopeptidase  Ala Leu (AMPTASEAL)
   L alaninylleucine + H2O -> L-Alanine + L-Leucine  (cytosol)

4. Aminopeptidase  Ala Thr (AMPTASEAT)
   L alaninylthreonine + H2O -> L-Alanine + L-Threonine  (cytosol)

5. Aminopeptidase  Ala Trp (AMPTASEATRP)
   L alaninyltryptophan + H2O -> L-Alanine + L-Tryptophan  (cytosol)

6. Aminopeptidase  Gly Glu (AMPTASEGGLU)
   L glycinylglutamate + H2O -> L-Glutamate + Glycine  (cytosol)

7. Aminopeptidase  Gly Met (AMPTASEGM)
   L Glycinylmethionine + H2O -> Glycine + L-Methionine  (cytosol)

8. Aminopeptidase  His His (AMPTASEHH)
   H2O + L histidinylhistidine -> 2 L-Histidine  (cytosol)

9. Beta alanine L alanine dipeptidase (DALAALAD)
   Beta alanylL alanine + H2O -> D-Alanine + L-Alanine  (cytosol)

10. Beta alanine beta alanine dipeptidase (DALADALAD)
   Beta alanyl beta alanine + H2O -> 2 D-Alanine  (cytosol)

11. Hydrolysis of glycylycine for uptake (GLYGLYCNc)
   Glycylglycine C4H8N2O3 + H2O -> 2 Glycine  (cytosol)

12. Hydrolysis of glycylphenylalanine (GLYPHEHYc), EC 3.4.11.2, 3.4.13
   Glycylphenylalanine + H2O -> Glycine + L-Phenylalanine  (cytosol)

13. Hydrolysis of Leucylleucine in the small intestine for cellular uptake (LEULEULAPc), EC 3.4.13
   H2O + Leucylleucine -> 2 L-Leucine  (cytosol)

14. Aminopeptidase  Gly Gln (AMPTASEGGLN)
   L glycinylglutamine + H2O -> L-Glutamine + Glycine  (cytosol)

15. Aminopeptidase  Gly Ser (AMPTASEGS)
   L glycinylserine + H2O -> Glycine + L-Serine  (cytosol)

16. Aminopeptidase  His Gly (AMPTASEHG)
   H2O + L histidinylglycine -> Glycine + L-Histidine  (cytosol)

17. Beta Alaninamide amidohydrolase (BALAMDAH)
   Beta Alaninamide + H2O -> Beta-Alanine + Ammonium  (cytosol)

18. Beta alanine L glycine dipeptidase (DALAGLYD)
   Beta alanylL glycine + H2O -> D-Alanine + Glycine  (cytosol)

19. Beta alanine L leucine dipeptidase (DALALEUD)
   Beta alanylL leucine + H2O -> D-Alanine + L-Leucine  (cytosol)